2-Oxocarboxylic acid metabolism - Streptomyces galilaeus
KEGG pathway sgal01210
Organism: Streptomyces galilaeus (Prokaryotes > Bacteria > Actinomycetota > Streptomyces)
Derived from the reference map by orthology, which does not show that the pathway is active here.
Class: Pathway map

2-Oxocarboxylic acids, also called 2-oxo acids and alpha-keto acids, are the most elementary set of metabolites that includes pyruvate (2-oxopropanoate), 2-oxobutanoate, oxaloacetate (2-oxosuccinate) and 2-oxoglutarate. This diagram illustrates the architecture of chain extension and modification reaction modules for 2-oxocarboxylic acids. The chain extension module RM001 is a tricarboxylic pathway where acetyl-CoA derived carbon is used to extend the chain length by one. The chain modification modules RM002 (including RM032) and RM033, together with a reductive amination step (RC00006 or RC00036), generate basic and branched-chain amino acids, respectively. The modification module RM030 is used in the biosynthesis of glucosinolates, a class of plant secondary metabolites, for conversion to oxime followed by addition of thio-glucose moiety. Furthermore, the chain extension from 2-oxoadipate to 2-oxosuberate is followed by coenzyme B biosynthesis in methonogenic archaea.

[Valine/isoleucine biosynthesis, pyruvate => valine / 2-oxobutanoate => isoleucine (module M00019, complete in this genome)]
Step 1: Pyruvate => (S)-2-Acetolactate. (S)-2-Acetolactate + CO2 <=> 2 Pyruvate (R00226, EC 2.2.1.6). Catalysed by acetolactate synthase I/II/III large subunit: CP966_13210, CP966_25685; acetolactate synthase I/III small subunit: ilvN (CP966_25690).
Step 2: (S)-2-Acetolactate <=> 3-Hydroxy-3-methyl-2-oxobutanoic acid (R05071, EC 1.1.1.86). Catalysed by ketol-acid reductoisomerase: ilvC (CP966_25695).
Step 3: 3-Hydroxy-3-methyl-2-oxobutanoic acid => (R)-2,3-Dihydroxy-3-methylbutanoate. (R)-2,3-Dihydroxy-3-methylbutanoate + NADP+ <=> 3-Hydroxy-3-methyl-2-oxobutanoic acid + NADPH + H+ (R04440, EC 1.1.1.86). Catalysed by ketol-acid reductoisomerase: ilvC.
Alternative to steps 2-3: (S)-2-Acetolactate => (R)-2,3-Dihydroxy-3-methylbutanoate. (R)-2,3-Dihydroxy-3-methylbutanoate + NADP+ <=> (S)-2-Acetolactate + NADPH + H+ (R04439, EC 1.1.1.86). Catalysed by ketol-acid reductoisomerase: ilvC.
Step 4: (R)-2,3-Dihydroxy-3-methylbutanoate => 3-Methyl-2-oxobutanoic acid. (R)-2,3-Dihydroxy-3-methylbutanoate <=> 3-Methyl-2-oxobutanoic acid + H2O (R04441, EC 4.2.1.9). Catalysed by dihydroxy-acid dehydratase: CP966_20700.
Step 5: 3-Methyl-2-oxobutanoic acid <=> L-Valine. L-Valine + 2-Oxoglutarate <=> 3-Methyl-2-oxobutanoic acid + L-Glutamate (R01214, EC 2.6.1.42). Catalysed by branched-chain amino acid aminotransferase: CP966_06105, CP966_25765.
Step 6: New starting compound: 2-Oxobutanoate => (S)-2-Aceto-2-hydroxybutanoate. Pyruvate + 2-Oxobutanoate <=> (S)-2-Aceto-2-hydroxybutanoate + CO2 (R08648, EC 2.2.1.6). Catalysed by acetolactate synthase I/II/III large subunit: CP966_13210, CP966_25685; acetolactate synthase I/III small subunit: ilvN.
Step 7: (S)-2-Aceto-2-hydroxybutanoate <=> (R)-3-Hydroxy-3-methyl-2-oxopentanoate (R05069, EC 1.1.1.86). Catalysed by ketol-acid reductoisomerase: ilvC.
Step 8: (R)-3-Hydroxy-3-methyl-2-oxopentanoate => (R)-2,3-Dihydroxy-3-methylpentanoate. (R)-2,3-Dihydroxy-3-methylpentanoate + NADP+ <=> (R)-3-Hydroxy-3-methyl-2-oxopentanoate + NADPH + H+ (R05068, EC 1.1.1.86). Catalysed by ketol-acid reductoisomerase: ilvC.
Step 9: (R)-2,3-Dihydroxy-3-methylpentanoate => (S)-3-Methyl-2-oxopentanoic acid. (R)-2,3-Dihydroxy-3-methylpentanoate <=> (S)-3-Methyl-2-oxopentanoic acid + H2O (R05070, EC 4.2.1.9). Catalysed by dihydroxy-acid dehydratase: CP966_20700.
Step 10: (S)-3-Methyl-2-oxopentanoic acid <=> L-Isoleucine. L-Isoleucine + 2-Oxoglutarate <=> (S)-3-Methyl-2-oxopentanoic acid + L-Glutamate (R02199, EC 2.6.1.42). Catalysed by branched-chain amino acid aminotransferase: CP966_06105, CP966_25765.

[Citrate cycle, first carbon oxidation, oxaloacetate => 2-oxoglutarate (module M00010, complete in this genome)]
Step 1: Oxaloacetate + Acetyl-CoA => Citrate. Citrate + CoA <=> Acetyl-CoA + H2O + Oxaloacetate (R00351, EC 2.3.3.1). Catalysed by citrate synthase: CP966_12995, CP966_16085, CP966_27300, CP966_27305.
Step 2: Citrate => Isocitrate. Citrate <=> cis-Aconitate + H2O (R01325, EC 4.2.1.3). Catalysed by aconitate hydratase: acnA (CP966_27865). Then: Isocitrate <=> cis-Aconitate + H2O (R01900, EC 4.2.1.3). Catalysed by aconitate hydratase: acnA. Alternatively: Citrate <=> Isocitrate (R01324, EC 4.2.1.3). Catalysed by aconitate hydratase: acnA.
Step 3: Isocitrate => 2-Oxoglutarate. Isocitrate + NADP+ <=> Oxalosuccinate + NADPH + H+ (R01899, EC 1.1.1.42). Catalysed by isocitrate dehydrogenase: CP966_31600. Then: Oxalosuccinate <=> 2-Oxoglutarate + CO2 (R00268, EC 1.1.1.42). Catalysed by isocitrate dehydrogenase: CP966_31600. Alternatively: Isocitrate + NADP+ <=> 2-Oxoglutarate + CO2 + NADPH + H+ (R00267, EC 1.1.1.42). Catalysed by isocitrate dehydrogenase: CP966_31600.

[Ornithine biosynthesis, glutamate => ornithine (module M00028, complete in this genome)]
Step 1: L-Glutamate => N-Acetyl-L-glutamate. Acetyl-CoA + L-Glutamate <=> CoA + N-Acetyl-L-glutamate (R00259, EC 2.3.1.1). Catalysed by amino-acid N-acetyltransferase: CP966_20590; glutamate N-acetyltransferase / amino-acid N-acetyltransferase: argJ (CP966_06295); N-acetylglutamate synthase: CP966_23825.
Step 2: N-Acetyl-L-glutamate => N-Acetyl-L-glutamate 5-phosphate. ATP + N-Acetyl-L-glutamate <=> ADP + N-Acetyl-L-glutamate 5-phosphate (R02649, EC 2.7.2.8). Catalysed by acetylglutamate kinase: argB (CP966_00660), argB (CP966_06290).
Step 3: N-Acetyl-L-glutamate 5-phosphate => N-Acetyl-L-glutamate 5-semialdehyde. N-Acetyl-L-glutamate 5-semialdehyde + Orthophosphate + NADP+ <=> N-Acetyl-L-glutamate 5-phosphate + NADPH + H+ (R03443, EC 1.2.1.38). Catalysed by N-acetyl-gamma-glutamyl-phosphate reductase: CP966_06300.
Step 4: N-Acetyl-L-glutamate 5-semialdehyde => N-Acetylornithine. N-Acetylornithine + 2-Oxoglutarate <=> N-Acetyl-L-glutamate 5-semialdehyde + L-Glutamate (R02283, EC 2.6.1.11). Catalysed by acetylornithine/N-succinyldiaminopimelate aminotransferase: CP966_06285.
Step 5: N-Acetylornithine => L-Ornithine. N-Acetylornithine + H2O <=> Acetate + L-Ornithine (R00669, EC 3.5.1.16). Catalysed by acetylornithine deacetylase: CP966_20985. Alternatively: N-Acetylornithine + L-Glutamate <=> L-Ornithine + N-Acetyl-L-glutamate (R02282, EC 2.3.1.35). Catalysed by glutamate N-acetyltransferase / amino-acid N-acetyltransferase: argJ.

[Leucine biosynthesis, 2-oxoisovalerate => 2-oxoisocaproate (module M00432, complete in this genome)]
Step 1: 3-Methyl-2-oxobutanoic acid + Acetyl-CoA => alpha-Isopropylmalate. alpha-Isopropylmalate + CoA <=> Acetyl-CoA + 3-Methyl-2-oxobutanoic acid + H2O (R01213, EC 2.3.3.13). Catalysed by 2-isopropylmalate synthase: leuA (CP966_11615), CP966_25445, CP966_25770.
Step 2: alpha-Isopropylmalate => (2R,3S)-3-Isopropylmalate. alpha-Isopropylmalate <=> 2-Isopropylmaleate + H2O (R03968, EC 4.2.1.33). Catalysed by 3-isopropylmalate/(R)-2-methylmalate dehydratase large subunit: leuC (CP966_25910); 3-isopropylmalate/(R)-2-methylmalate dehydratase small subunit: leuD (CP966_25915). Then: (2R,3S)-3-Isopropylmalate <=> 2-Isopropylmaleate + H2O (R04001, EC 4.2.1.33). Catalysed by 3-isopropylmalate/(R)-2-methylmalate dehydratase large subunit: leuC; 3-isopropylmalate/(R)-2-methylmalate dehydratase small subunit: leuD.
Step 3: (2R,3S)-3-Isopropylmalate => 4-Methyl-2-oxopentanoate. (2R,3S)-3-Isopropylmalate + NAD+ <=> (2S)-2-Isopropyl-3-oxosuccinate + NADH + H+ (R04426, EC 1.1.1.85). Catalysed by 3-isopropylmalate dehydrogenase: CP966_25760. Then: 4-Methyl-2-oxopentanoate + CO2 <=> (2S)-2-Isopropyl-3-oxosuccinate (R01652). Non-enzymatic.

[Ectoine biosynthesis, aspartate => ectoine (module M00033, complete in this genome)]
Step 1: L-Aspartate => 4-Phospho-L-aspartate. ATP + L-Aspartate <=> ADP + 4-Phospho-L-aspartate (R00480, EC 2.7.2.4). Catalysed by aspartate kinase: CP966_19785.
Step 2: 4-Phospho-L-aspartate => L-Aspartate 4-semialdehyde. L-Aspartate 4-semialdehyde + Orthophosphate + NADP+ <=> 4-Phospho-L-aspartate + NADPH + H+ (R02291, EC 1.2.1.11). Catalysed by aspartate-semialdehyde dehydrogenase: CP966_12415, CP966_19790.
Step 3: L-Aspartate 4-semialdehyde => L-2,4-Diaminobutanoate. L-Glutamate + L-Aspartate 4-semialdehyde <=> 2-Oxoglutarate + L-2,4-Diaminobutanoate (R06977, EC 2.6.1.76). Catalysed by diaminobutyrate-2-oxoglutarate transaminase: ectB (CP966_07980), CP966_27135.
Step 4: L-2,4-Diaminobutanoate => N(gamma)-Acetyldiaminobutyrate. L-2,4-Diaminobutanoate + Acetyl-CoA <=> N(gamma)-Acetyldiaminobutyrate + CoA (R06978, EC 2.3.1.178). Catalysed by L-2,4-diaminobutyric acid acetyltransferase: ectA (CP966_07975).
Step 5: N(gamma)-Acetyldiaminobutyrate => Ectoine. N(gamma)-Acetyldiaminobutyrate <=> H2O + Ectoine (R06979, EC 4.2.1.108). Catalysed by L-ectoine synthase: CP966_07985.

[Isoleucine biosynthesis, pyruvate => 2-oxobutanoate (module M00535, partly present)]
Step 1: Pyruvate => (R)-2-Methylmalate. Reaction R07399. No gene is listed for this step.
Step 2: (R)-2-Methylmalate => 2-Methylmaleate. (R)-2-Methylmalate <=> 2-Methylmaleate + H2O (R03896, EC 4.2.1.35). Catalysed by 3-isopropylmalate/(R)-2-methylmalate dehydratase large subunit: leuC; 3-isopropylmalate/(R)-2-methylmalate dehydratase small subunit: leuD.
Step 3: 2-Methylmaleate => D-erythro-3-Methylmalate. 2-Methylmaleate + H2O <=> D-erythro-3-Methylmalate (R03898, EC 4.2.1.35). Catalysed by 3-isopropylmalate/(R)-2-methylmalate dehydratase large subunit: leuC; 3-isopropylmalate/(R)-2-methylmalate dehydratase small subunit: leuD.
Step 4: D-erythro-3-Methylmalate => 2-Oxobutanoate. 2-Oxobutanoate + CO2 + NADH + H+ <=> D-erythro-3-Methylmalate + NAD+ (R00994, EC 1.1.1.85). Catalysed by 3-isopropylmalate dehydrogenase: CP966_25760.

[Further reactions]
2-Oxoglutarate <=> L-Glutamate. L-Alanine + 2-Oxoglutarate <=> Pyruvate + L-Glutamate (R00258, EC 2.6.1.2). Catalysed by alanine-synthesizing transaminase: CP966_23270, CP966_29300.
Links 2-Oxoglutarate + L-Phenylalanine and L-Glutamate + Phenylpyruvate. L-Phenylalanine + 2-Oxoglutarate <=> Phenylpyruvate + L-Glutamate (R00694, EC 2.6.1.1). Catalysed by aspartate aminotransferase: CP966_21750.
Links 2-Oxoglutarate + L-Tyrosine and L-Glutamate + 3-(4-Hydroxyphenyl)pyruvate. L-Tyrosine + 2-Oxoglutarate <=> 3-(4-Hydroxyphenyl)pyruvate + L-Glutamate (R00734, EC 2.6.1.1). Catalysed by aspartate aminotransferase: CP966_21750.
2-Oxoglutarate => Succinyl-CoA. 2 Reduced ferredoxin + Succinyl-CoA + CO2 + 2 H+ <=> 2 Oxidized ferredoxin + 2-Oxoglutarate + CoA (R01197, EC 1.2.7.11, 1.2.7.3). Catalysed by 2-oxoglutarate/2-oxoacid ferredoxin oxidoreductase subunit alpha: CP966_21535; 2-oxoglutarate/2-oxoacid ferredoxin oxidoreductase subunit beta: CP966_21530.
2-Oxoglutarate => Succinyl-CoA. 2-Oxoglutarate + CoA + NAD+ <=> Succinyl-CoA + CO2 + NADH + H+ (R08549, EC 1.2.1.105). Catalysed by dihydrolipoyl dehydrogenase: lpdA (CP966_09745), lpdA (CP966_29605); multifunctional 2-oxoglutarate metabolism enzyme: CP966_24520.
2-Oxoadipate => Glutaryl-CoA. 2-Oxoadipate + CoA + NAD+ <=> Glutaryl-CoA + CO2 + NADH + H+ (R01933, EC 1.2.1.-). Catalysed by dihydrolipoyl dehydrogenase: lpdA.
2-Oxoadipate <=> L-2-Aminoadipate. L-2-Aminoadipate + 2-Oxoglutarate <=> 2-Oxoadipate + L-Glutamate (R01939, EC 2.6.1.39). Catalysed by 2-aminoadipate transaminase: CP966_20885.
Pyruvate => Acetyl-CoA. Pyruvate + CoA + NAD+ <=> Acetyl-CoA + CO2 + NADH + H+ (R00209, EC 1.2.1.104). Catalysed by pyruvate dehydrogenase E1 component: aceE (CP966_02560), aceE (CP966_09760), aceE (CP966_10740); dihydrolipoyl dehydrogenase: lpdA; pyruvate dehydrogenase E2 component (dihydrolipoyllysine-residue acetyltransferase): sucB (CP966_09750).
Pyruvate => Acetyl-CoA. 2 Reduced ferredoxin + Acetyl-CoA + CO2 + 2 H+ <=> 2 Oxidized ferredoxin + Pyruvate + CoA (R01196, EC 1.2.7.11). Catalysed by 2-oxoglutarate/2-oxoacid ferredoxin oxidoreductase subunit alpha: CP966_21535; 2-oxoglutarate/2-oxoacid ferredoxin oxidoreductase subunit beta: CP966_21530.
3-Methyl-2-oxobutanoic acid => 2-Methylpropanoyl-CoA. 3-Methyl-2-oxobutanoic acid + CoA + NAD+ <=> 2-Methylpropanoyl-CoA + CO2 + NADH + H+ (R01210, EC 1.2.1.25). Catalysed by 2-oxoisovalerate dehydrogenase E1 component subunit alpha: pdhA (CP966_18540), pdhA (CP966_18615); 2-oxoisovalerate dehydrogenase E1 component subunit beta: CP966_18545, CP966_18620; dihydrolipoyl dehydrogenase: lpdA; 2-oxoisovalerate dehydrogenase E2 component (dihydrolipoyl transacylase): CP966_18550, CP966_18625.
2-Oxobutanoate <=> (S)-2-Aminobutanoate. (S)-2-Aminobutanoate + 2-Oxoglutarate <=> 2-Oxobutanoate + L-Glutamate (R10991, EC 2.6.1.42). Catalysed by branched-chain amino acid aminotransferase: CP966_06105, CP966_25765.
(S)-3-Methyl-2-oxopentanoic acid => (S)-2-Methylbutanoyl-CoA. (S)-3-Methyl-2-oxopentanoic acid + CoA + NAD+ <=> (S)-2-Methylbutanoyl-CoA + CO2 + NADH + H+ (R03171, EC 1.2.1.25). Catalysed by 2-oxoisovalerate dehydrogenase E1 component subunit alpha: pdhA; 2-oxoisovalerate dehydrogenase E1 component subunit beta: CP966_18545, CP966_18620; dihydrolipoyl dehydrogenase: lpdA; 2-oxoisovalerate dehydrogenase E2 component (dihydrolipoyl transacylase): CP966_18550, CP966_18625.
Oxaloacetate <=> L-Aspartate. L-Aspartate + 2-Oxoglutarate <=> Oxaloacetate + L-Glutamate (R00355, EC 2.6.1.1). Catalysed by aspartate aminotransferase: CP966_21750.
alpha-Isopropylmalate => (2R,3S)-3-Isopropylmalate. (2R,3S)-3-Isopropylmalate <=> alpha-Isopropylmalate (R10170, EC 4.2.1.33). Catalysed by 3-isopropylmalate/(R)-2-methylmalate dehydratase large subunit: leuC; 3-isopropylmalate/(R)-2-methylmalate dehydratase small subunit: leuD.
(2R,3S)-3-Isopropylmalate => 4-Methyl-2-oxopentanoate. (2R,3S)-3-Isopropylmalate + NAD+ <=> 4-Methyl-2-oxopentanoate + CO2 + NADH + H+ (R10052, EC 1.1.1.85). Catalysed by 3-isopropylmalate dehydrogenase: CP966_25760.
4-Methyl-2-oxopentanoate <=> L-Leucine. L-Leucine + 2-Oxoglutarate <=> 4-Methyl-2-oxopentanoate + L-Glutamate (R01090, EC 2.6.1.42). Catalysed by branched-chain amino acid aminotransferase: CP966_06105, CP966_25765.
4-Methyl-2-oxopentanoate => 3-Methylbutanoyl-CoA. 4-Methyl-2-oxopentanoate + CoA + NAD+ <=> 3-Methylbutanoyl-CoA + CO2 + NADH + H+ (R01651, EC 1.2.1.25). Catalysed by 2-oxoisovalerate dehydrogenase E1 component subunit alpha: pdhA; 2-oxoisovalerate dehydrogenase E1 component subunit beta: CP966_18545, CP966_18620; dihydrolipoyl dehydrogenase: lpdA; 2-oxoisovalerate dehydrogenase E2 component (dihydrolipoyl transacylase): CP966_18550, CP966_18625.
L-Alanine <=> Pyruvate. L-Alanine + Glyoxylate <=> Pyruvate + Glycine (R00369, EC 2.6.1.-). Catalysed by 2-aminoadipate transaminase: CP966_20885.
2-(2'-Methylthio)ethylmalic acid <=> 3-(2'-Methylthio)ethylmalic acid (R08620, EC 4.2.1.170). Catalysed by 3-isopropylmalate/(R)-2-methylmalate dehydratase large subunit: leuC.
Links 2-Oxo-5-methylthiopentanoic acid and Homomethionine. 2-Oxo-5-methylthiopentanoic acid + L-Amino acid <=> Homomethionine + 2-Oxo acid (R08622, EC 2.6.1.-). Catalysed by branched-chain amino acid aminotransferase: CP966_06105, CP966_25765.
2-(3'-Methylthio)propylmalic acid <=> 3-(3'-Methylthio)propylmalic acid (R08624, EC 4.2.1.170). Catalysed by 3-isopropylmalate/(R)-2-methylmalate dehydratase large subunit: leuC.
Links 2-Oxo-6-methylthiohexanoic acid and Dihomomethionine. 2-Oxo-6-methylthiohexanoic acid + L-Amino acid <=> Dihomomethionine + 2-Oxo acid (R08626, EC 2.6.1.-). Catalysed by branched-chain amino acid aminotransferase: CP966_06105, CP966_25765.
2-(4'-Methylthio)butylmalic acid <=> 3-(4'-Methylthio)butylmalic acid (R08628, EC 4.2.1.170). Catalysed by 3-isopropylmalate/(R)-2-methylmalate dehydratase large subunit: leuC.
2-(5'-Methylthio)pentylmalic acid <=> 3-(5'-Methylthio)pentylmalic acid (R08634, EC 4.2.1.170). Catalysed by 3-isopropylmalate/(R)-2-methylmalate dehydratase large subunit: leuC.
2-(6'-Methylthio)hexylmalic acid <=> 3-(6'-Methylthio)hexylmalic acid (R08641, EC 4.2.1.170). Catalysed by 3-isopropylmalate/(R)-2-methylmalate dehydratase large subunit: leuC.
2-(7'-Methylthio)heptylmalic acid <=> 3-(7'-Methylthio)heptylmalic acid (R08645, EC 4.2.1.170). Catalysed by 3-isopropylmalate/(R)-2-methylmalate dehydratase large subunit: leuC.

[Modules complete in this genome]
Valine/isoleucine biosynthesis, pyruvate => valine / 2-oxobutanoate => isoleucine (M00019)
Ornithine biosynthesis, glutamate => ornithine (M00028)
Ectoine biosynthesis, aspartate => ectoine (M00033)
Citrate cycle, first carbon oxidation, oxaloacetate => 2-oxoglutarate (M00010)
Citrate cycle, second carbon oxidation, 2-oxoglutarate => oxaloacetate (M00011)
Leucine biosynthesis, 2-oxoisovalerate => 2-oxoisocaproate (M00432)
Pyruvate oxidation, pyruvate => acetyl-CoA (M00307)

[Related pathways]
Citrate cycle (TCA cycle); Arginine biosynthesis; Alanine, aspartate and glutamate metabolism; Glycine, serine and threonine metabolism; Cysteine and methionine metabolism; Valine, leucine and isoleucine biosynthesis; Lysine biosynthesis; Lysine degradation; Pyruvate metabolism; Propanoate metabolism; Methane metabolism
